One subsystem of Lactobacillus casei strain P3 (Tjmoutinho/Lactobacillus), a genome-scale metabolic model of Lacticaseibacillus casei: 17 reactions and 36 genes.
The model file names no subsystems; reactions are grouped by the subsystem or pathway that their identifiers have in BiGG, VMH, KEGG or MetaCyc, so a group may be only a fragment of its pathway.

1. D-Galactonate hydro-lyase, EC 4.2.1.6
   D-Galactonate => H2O + 2-Dehydro-3-deoxy-D-galactonate  (cytosol)
   Genes: 1582__SBML_DOThSBML_DOT__peg_._978 or 1582__SBML_DOThSBML_DOT__peg_._978

2. UDPglucose 4-epimerase, EC 5.1.3.2
   UDP-glucose <=> UDP-galactose  (cytosol)
   Genes: 1582__SBML_DOThSBML_DOT__peg_._1176 or 1582__SBML_DOThSBML_DOT__peg_._1343

3. UDP-D-galactopyranose furanomutase, EC 5.4.99.9
   UDP-galactose <=> UDP-D-galacto-1,4-furanose  (cytosol)
   Genes: 1582__SBML_DOThSBML_DOT__peg_._1755

4. UTP:alpha-D-galactose-1-phosphate uridylyltransferase, EC 2.7.7.10
   UTP + D-Galactose 1-phosphate <=> PPi + UDP-galactose  (cytosol)
   Genes: 1582__SBML_DOThSBML_DOT__peg_._1177

5. a-galactosidase (stachyose), EC 3.2.1.22
   H2O + Stachyose => Galactose + Melitose  (cytosol)
   Genes: 1582__SBML_DOThSBML_DOT__peg_._1354 or 1582__SBML_DOThSBML_DOT__peg_._1784 or 1582__SBML_DOThSBML_DOT__peg_._1956 or 1582__SBML_DOThSBML_DOT__peg_._2115 or 1582__SBML_DOThSBML_DOT__peg_._2471 or 1582__SBML_DOThSBML_DOT__peg_._3050 or 1582__SBML_DOThSBML_DOT__peg_._33 or 1582__SBML_DOThSBML_DOT__peg_._351 or 1582__SBML_DOThSBML_DOT__peg_._560 or 1582__SBML_DOThSBML_DOT__peg_._85

6. melibiose galactohydrolase, EC 3.2.1.22
   H2O + Melibiose <=> D-Glucose + Galactose  (cytosol)
   Genes: 1582__SBML_DOThSBML_DOT__peg_._1354 or 1582__SBML_DOThSBML_DOT__peg_._1784 or 1582__SBML_DOThSBML_DOT__peg_._1956 or 1582__SBML_DOThSBML_DOT__peg_._2115 or 1582__SBML_DOThSBML_DOT__peg_._2471 or 1582__SBML_DOThSBML_DOT__peg_._3050 or 1582__SBML_DOThSBML_DOT__peg_._33 or 1582__SBML_DOThSBML_DOT__peg_._351 or 1582__SBML_DOThSBML_DOT__peg_._560 or 1582__SBML_DOThSBML_DOT__peg_._85

7. ATP:D-galactose 1-phosphotransferase, EC 2.7.1.6
   ATP + Galactose <=> ADP + H+ + D-Galactose 1-phosphate  (cytosol)
   Genes: 1582__SBML_DOThSBML_DOT__peg_._1175

8. Raffinose galactohydrolase, EC 3.2.1.22
   H2O + Melitose => Sucrose + Galactose  (cytosol)
   Genes: 1582__SBML_DOThSBML_DOT__peg_._1354 or 1582__SBML_DOThSBML_DOT__peg_._1784 or 1582__SBML_DOThSBML_DOT__peg_._1956 or 1582__SBML_DOThSBML_DOT__peg_._2115 or 1582__SBML_DOThSBML_DOT__peg_._2471 or 1582__SBML_DOThSBML_DOT__peg_._3050 or 1582__SBML_DOThSBML_DOT__peg_._33 or 1582__SBML_DOThSBML_DOT__peg_._351 or 1582__SBML_DOThSBML_DOT__peg_._560 or 1582__SBML_DOThSBML_DOT__peg_._85

9. sucrose glucohydrolase, EC 3.2.1.10, 3.2.1.20, 3.2.1.48
   H2O + Sucrose => D-Glucose + D-Fructose  (cytosol)
   Genes: (1582__SBML_DOThSBML_DOT__peg_._1008 or 1582__SBML_DOThSBML_DOT__peg_._2999) or 1582__SBML_DOThSBML_DOT__peg_._990 or (1582__SBML_DOThSBML_DOT__peg_._2066 or 1582__SBML_DOThSBML_DOT__peg_._2790 or 1582__SBML_DOThSBML_DOT__peg_._966)

10. Lactose 6-phosphate 6-phosphogalactohydrolase, EC 3.2.1.85
   H2O + Lactose-6-phosphate => beta-D-Glucose + 6-Phospho-D-galactose  (cytosol)
   Genes: 1582__SBML_DOThSBML_DOT__peg_._1172 or 1582__SBML_DOThSBML_DOT__peg_._2363

11. D-Galactose 6-phosphate ketol-isomerase, EC 5.3.1.26
   6-Phospho-D-galactose <=> D-Tagatose 6-phosphate  (cytosol)
   Genes: 1582__SBML_DOThSBML_DOT__peg_._1193 or 1582__SBML_DOThSBML_DOT__peg_._1192

12. UTP:D-Tagatose 6-phosphate 1-phosphotransferase, EC 2.7.1.11
   UTP + D-Tagatose 6-phosphate <=> UDP + H+ + D-Tagatose 1,6-biphosphate  (cytosol)
   Genes: 1582__SBML_DOThSBML_DOT__peg_._151

13. CTP:D-Tagatose 6-phosphate 1-phosphotransferase, EC 2.7.1.11
   CTP + D-Tagatose 6-phosphate <=> H+ + CDP + D-Tagatose 1,6-biphosphate  (cytosol)
   Genes: 1582__SBML_DOThSBML_DOT__peg_._151

14. ATP:D-tagatose-6-phosphate 1-phosphotransferase, EC 2.7.1.11, 2.7.1.144, 2.7.1.56
   ATP + D-Tagatose 6-phosphate <=> ADP + H+ + D-Tagatose 1,6-biphosphate  (cytosol)
   Genes: ((1582__SBML_DOThSBML_DOT__peg_._1190 or 1582__SBML_DOThSBML_DOT__peg_._1701 or 1582__SBML_DOThSBML_DOT__peg_._2174) and 1582__SBML_DOThSBML_DOT__peg_._296) or 1582__SBML_DOThSBML_DOT__peg_._311 or 1582__SBML_DOThSBML_DOT__peg_._151 or 1582__SBML_DOThSBML_DOT__peg_._1175

15. ITP:D-Tagatose 6-phosphate 1-phosphotransferase, EC 2.7.1.11
   ITP + D-Tagatose 6-phosphate <=> H+ + IDP + D-Tagatose 1,6-biphosphate  (cytosol)
   Genes: 1582__SBML_DOThSBML_DOT__peg_._151

16. D-tagatose 1,6-bisphosphate D-glyceraldehyde-3-phosphate-lyase (glycerone-phosphate-forming), EC 4.1.2.40
   D-Tagatose 1,6-biphosphate <=> Glycerone-phosphate + Glyceraldehyde3-phosphate  (cytosol)
   Genes: 1582__SBML_DOThSBML_DOT__peg_._1191 or 1582__SBML_DOThSBML_DOT__peg_._2751 or 1582__SBML_DOThSBML_DOT__peg_._2756 or 1582__SBML_DOThSBML_DOT__peg_._876

17. rxn03838, EC 3.2.1.22
   H2O + Manninotriose => Galactose + Melibiose  (cytosol)
   Genes: 1582__SBML_DOThSBML_DOT__peg_._1354 or 1582__SBML_DOThSBML_DOT__peg_._1784 or 1582__SBML_DOThSBML_DOT__peg_._1956 or 1582__SBML_DOThSBML_DOT__peg_._2115 or 1582__SBML_DOThSBML_DOT__peg_._2471 or 1582__SBML_DOThSBML_DOT__peg_._3050 or 1582__SBML_DOThSBML_DOT__peg_._33 or 1582__SBML_DOThSBML_DOT__peg_._351 or 1582__SBML_DOThSBML_DOT__peg_._560 or 1582__SBML_DOThSBML_DOT__peg_._85

Subsystem: Galactose metabolism